# 1-Acyl-sn-glycero-3-phosphoglycerol (N-C18:0) metabolism (SMP0683027)

Organism: Pelobacter propionicus
Category: Metabolite Pathway / Metabolic
Propagated by homology from SMP0653507

## Description
The metabolism of 1-Acyl-sn-glycero-3-phosphoethanolamine compounds represents a tightly coordinated sequence of biosynthetic and degradative processes that connect lipid metabolism with central carbon pathways such as glycolysis. The pathway typically begins with the formation of glycerol 3-phosphate, generated through the NADPH-dependent reduction of dihydroxyacetone phosphate (DHAP) by glycerol-3-phosphate dehydrogenase, linking the lipid pathway to glycolytic intermediates. This glycerol 3-phosphate then serves as a foundational scaffold for phospholipid biosynthesis. In the first acylation step, glycerol-3-phosphate acyltransferase transfers an acyl group from a corresponding acyl-CoA (such as lauroyl-, myristoyl-, or palmitoyl-CoA) to the sn-1 position, producing a lysophosphatidic acid (LysoPA) species. A second acyl chain, typically unsaturated, is added at the sn-2 position by 1-acylglycerol-3-phosphate O-acyltransferase, forming a fully acylated phosphatidic acid (PA). This PA is then activated by CDP-diglyceride synthetase using cytidine triphosphate (CTP) to yield CDP-diacylglycerol (CDP-DG), a key intermediate in the biosynthesis of phospholipids. Through the action of phosphatidylserine synthase, L-serine is incorporated to form phosphatidylserine (PS), which is subsequently decarboxylated by phosphatidylserine decarboxylase to produce phosphatidylethanolamine (PE). This PE can then undergo N-acylation of its ethanolamine headgroup, catalyzed by phospholipase A1, which transfers an additional acyl group (often saturated) from an acyl-CoA to form 1-Acyl-sn-glycero-3-phosphoethanolamine (N-acyl-PE). At this point, the N-acyl-PE molecule may function as a membrane-associated signaling or structural lipid. However, it can also be routed back into central metabolism. Glycerophosphoryl diester phosphodiesterase hydrolyzes the compound to yield 1-acyl-sn-glycerol 3-phosphate, ethanolamine, and a proton. The liberated ethanolamine is further catabolized by ethanolamine ammonia-lyase, which converts it into acetaldehyde and ammonia. Acetaldehyde is then oxidized by acetaldehyde dehydrogenase in the presence of NAD⁺ and Coenzyme A to form acetyl-CoA, a core metabolic intermediate that feeds directly into the TCA cycle or glycolysis via the acetyl-CoA.